# Oxidative phosphorylation - Cutibacterium acnes TypeIA2 P.acn17
KEGG pathway pav00190
Organism: Cutibacterium acnes TypeIA2 P.acn17 (Prokaryotes > Bacteria > Actinomycetota > Cutibacterium)
Genes are placed on KEGG's reference pathway by orthology. The organism may not use every step.
Only part of this genome's gene assignments is listed here.
Class: Metabolism > Energy metabolism

[Reactions]
  Succinate + Quinone => Fumarate + Hydroquinone. Quinone + Succinate <=> Hydroquinone + Fumarate (R02164, EC 1.3.5.1). Catalysed by succinate dehydrogenase flavoprotein subunit: sdhA (TIA2EST22_04730), sdhA (TIA2EST22_07165); succinate dehydrogenase iron-sulfur subunit: TIA2EST22_04735, TIA2EST22_07160; succinate dehydrogenase cytochrome b subunit: TIA2EST22_04725, TIA2EST22_07170.
  Ubiquinone + NADH + H+ => Ubiquinol + NAD+. Ubiquinone + NADH + H+ + 4 H+ <=> Ubiquinol + NAD+ + 4 H+ (R11945, EC 7.1.1.2). Catalysed by NADH-quinone oxidoreductase subunit A: TIA2EST22_09465; NADH-quinone oxidoreductase subunit B: TIA2EST22_09305, TIA2EST22_09460; NADH-quinone oxidoreductase subunit C: TIA2EST22_09300, TIA2EST22_09455; NADH-quinone oxidoreductase subunit D: TIA2EST22_01410, TIA2EST22_09450; NADH-quinone oxidoreductase subunit E: TIA2EST22_09445; NADH-quinone oxidoreductase subunit F: TIA2EST22_09440; NADH-quinone oxidoreductase subunit G: TIA2EST22_09435; NADH-quinone oxidoreductase subunit H: TIA2EST22_09430; NADH-quinone oxidoreductase subunit I: TIA2EST22_09295, TIA2EST22_09425; NADH-quinone oxidoreductase subunit J: TIA2EST22_09420; NADH-quinone oxidoreductase subunit K: TIA2EST22_09415; NADH-quinone oxidoreductase subunit L: TIA2EST22_09410; NADH-quinone oxidoreductase subunit M: TIA2EST22_09405; NADH-quinone oxidoreductase subunit N: TIA2EST22_09400.

[Other genes on the map]
  TIA2EST22_00885: cytochrome D ubiquinol oxidase subunit I [K00425; EC 7.1.1.7]
  TIA2EST22_00880: cytochrome d ubiquinol oxidase, subunit II [K00426; EC 7.1.1.7]
  TIA2EST22_01725: polyphosphate kinase [K00937; EC 2.7.4.1]
  TIA2EST22_01315: inorganic pyrophosphatase [K01507; EC 3.6.1.1]
  TIA2EST22_06200: ATP synthase F0, A subunit [K02108]
  TIA2EST22_06195: ATP synthase subunit C [K02110]
  TIA2EST22_06180: F0F1 ATP synthase subunit alpha [K02111; EC 7.1.2.2, 7.2.2.1]
  TIA2EST22_06170: F0F1 ATP synthase subunit beta [K02112; EC 7.1.2.2, 7.2.2.1]
  TIA2EST22_06185: ATP synthase F1, delta subunit [K02113]
  TIA2EST22_07830: protoheme IX farnesyltransferase [K02257; EC 2.5.1.141]
  TIA2EST22_03280: cytochrome oxidase assembly protein [K02259; EC 1.17.99.9]
  TIA2EST22_07820: cytochrome oxidase assembly protein [K02259; EC 1.17.99.9]
  TIA2EST22_03550: cytochrome c oxidase, subunit I [K02274; EC 7.1.1.9]
  TIA2EST22_03545: cytochrome c oxidase, subunit II [K02275; EC 7.1.1.9]
  TIA2EST22_03610: cytochrome c oxidase, subunit III [K02276; EC 7.1.1.9]
  TIA2EST22_00765: pyridine nucleotide-disulfide oxidoreductase [K03885; EC 1.6.5.9]
  TIA2EST22_03605: ubiquinol cytochrome C oxidoreductase, cytochrome C1 subunit [K03889; EC 7.1.1.8]
  TIA2EST22_03600: Tat (twin-arginine translocation) pathway signal sequence [K03890; EC 7.1.1.8]
  TIA2EST22_03595: cytochrome b/b6 family protein [K03891; EC 7.1.1.8]
  TIA2EST22_05900: polyphosphate kinase 2 [K22468; EC 2.7.4.34]
  TIA2EST22_03555: hypothetical protein [K27109; EC 7.1.1.9]

[Modules complete in this genome]
  NADH:quinone oxidoreductase, prokaryotes (M00144)
  Cytochrome bc1 complex respiratory unit (M00151)
  Cytochrome c oxidase, prokaryotes (M00155)
  F-type ATPase, prokaryotes and chloroplasts (M00157)
